Lactobacillus delbrueckii subsp. bulgaricus strain DSM 20080 (Tjmoutinho/Lactobacillus): Glycine, serine and threonine metabolism
Organism: Lactobacillus delbrueckii subsp. bulgaricus
17 reactions and 21 genes.
The model file names no subsystems; reactions are grouped by the subsystem or pathway that their identifiers have in BiGG, VMH, KEGG or MetaCyc, so a group may be only a fragment of its pathway.

1. ATP:L-aspartate 4-phosphotransferase, EC 2.7.2.4
   ATP + L-Aspartate ⇌ ADP + 4-Phospho-L-aspartate  (cytosol)
   Genes: 1585_._24_._peg_._1031 or 1585_._24_._peg_._1288

2. L-Aspartate-4-semialdehyde:NADP+ oxidoreductase (phosphorylating), EC 1.2.1.11
   NADPH + H+ + 4-Phospho-L-aspartate → NADP + Phosphate + L-Aspartate4-semialdehyde  (cytosol)
   Genes: 1585_._24_._peg_._1287 or 1585_._24_._peg_._1287

3. L-Homoserine:NAD+ oxidoreductase, EC 1.1.1.3
   NAD + L-Homoserine ⇌ NADH + H+ + L-Aspartate4-semialdehyde  (cytosol)
   Genes: 1585_._24_._peg_._1289 or 1585_._24_._peg_._1289

4. L-Homoserine:NADP+ oxidoreductase, EC 1.1.1.3
   NADP + L-Homoserine ⇌ NADPH + H+ + L-Aspartate4-semialdehyde  (cytosol)
   Genes: 1585_._24_._peg_._1289 or 1585_._24_._peg_._1289

5. ATP:(R)-glycerate 3-phosphotransferase, EC 2.7.1.31
   ATP + Glycerate ⇌ ADP + H+ + 3-Phosphoglycerate  (cytosol)
   Genes: 1585_._24_._peg_._972 or 1585_._24_._peg_._37

6. 3-Phospho-D-glycerate:NAD+ 2-oxidoreductase, EC 1.1.1.95
   NAD + 3-Phosphoglycerate ⇌ NADH + H+ + 3-Phosphonooxypyruvate  (cytosol)
   Genes: (1585_._24_._peg_._1075 or 1585_._24_._peg_._959) or 1585_._24_._peg_._960

7. 3-Phosphoserine:2-oxoglutarate aminotransferase, EC 2.6.1.52
   2-Oxoglutarate + phosphoserine ⇌ L-Glutamate + 3-Phosphonooxypyruvate  (cytosol)
   Genes: 1585_._24_._peg_._961 or 1585_._24_._peg_._962

8. D-Glycerate:NADP+ 2-oxidoreductase, EC 1.1.1.79, 1.1.1.81
   NADP + Glycerate ⇌ NADPH + H+ + Hydroxypyruvate  (cytosol)
   Genes: 1585_._24_._peg_._770 or 1585_._24_._peg_._770

9. D-Glycerate:NAD+ 2-oxidoreductase, EC 1.1.1.26, 1.1.1.29, 1.1.1.81
   NAD + Glycerate ⇌ NADH + H+ + Hydroxypyruvate  (cytosol)
   Genes: 1585_._24_._peg_._770 or 1585_._24_._peg_._770 or 1585_._24_._peg_._770

10. ATP:L-homoserine O-phosphotransferase, EC 2.7.1.39
   ATP + L-Homoserine ⇌ ADP + H+ + O-Phospho-L-homoserine  (cytosol)
   Genes: 1585_._24_._peg_._1664

11. O-phospho-L-homoserine phosphate-lyase (adding water;L-threonine-forming), EC 4.2.3.1, 4.2.99.2
   H2O + O-Phospho-L-homoserine → Phosphate + L-Threonine  (cytosol)
   Genes: 1585_._24_._peg_._1665

12. rxn12191, EC 1.1.1.-, 1.1.1.1
   NADP + Choline ⇌ NADPH + H+ + Betaine aldehyde  (cytosol)
   Genes: 1585_._24_._peg_._1623 or 1585_._24_._peg_._866 or 1585_._24_._peg_._867 or 1585_._24_._peg_._868

13. choline dehydrogenase, EC 1.1.1.1
   NAD + Choline ⇌ NADH + H+ + Betaine aldehyde  (cytosol)
   Genes: 1585_._24_._peg_._1623 or 1585_._24_._peg_._866 or 1585_._24_._peg_._867 or 1585_._24_._peg_._868

14. L-serine hydro-lyase (adding hydrogen sulfide, L-cysteine-forming), EC 4.2.1.22
   L-Serine + H+ + H2S ⇌ H2O + L-Cysteine  (cytosol)
   Genes: 1585_._24_._peg_._1264

15. S-aminomethyldihydrolipoylprotein:(6S)-tetrahydrofolate aminomethyltransferase (ammonia-forming), EC 2.1.2.10
   Tetrahydrofolate + S-Aminomethyldihydrolipoylprotein → NH3 + 5-10-Methylenetetrahydrofolate + Dihydrolipolprotein  (cytosol)
   Genes: 1585_._24_._peg_._1370

16. L-cystathionine cysteine-lyase (deaminating; 2-oxobutanoate-forming), EC 4.4.1.1
   H2O + Cystathionine → NH3 + L-Cysteine + 2-Oxobutyrate  (cytosol)
   Genes: 1585_._24_._peg_._1265

17. S-Adenosyl-L-methionine:glycine N-methyltransferase, EC 2.1.1.156, 2.1.1.162, 2.1.1.20
   S-Adenosyl-homocysteine + H+ + Sarcosine → S-Adenosyl-L-methionine + Glycine  (cytosol)

Genes: 1585_._24_._peg_._1031, 1585_._24_._peg_._1288, 1585_._24_._peg_._972, 1585_._24_._peg_._37, 1585_._24_._peg_._1289, 1585_._24_._peg_._1287, 1585_._24_._peg_._770, 1585_._24_._peg_._1664, 1585_._24_._peg_._1623, 1585_._24_._peg_._866, 1585_._24_._peg_._867, 1585_._24_._peg_._868, 1585_._24_._peg_._1665, 1585_._24_._peg_._1264, 1585_._24_._peg_._1075, 1585_._24_._peg_._959, 1585_._24_._peg_._960, 1585_._24_._peg_._1370, 1585_._24_._peg_._1265, 1585_._24_._peg_._961, 1585_._24_._peg_._962